# Cardiolipin Biosynthesis CL(20:5(5Z,8Z,11Z,14Z,17Z)/18:0/16:0/18:4(6Z,9Z,12Z,15Z)) (SMP0694966)

Organism: Rattus norvegicus
Category: Metabolite Pathway / Metabolic
Propagated by homology from SMP023871

## Description
Cardiolipin (CL) is an important component of the inner mitochondrial membrane where it constitutes about 20% of the total lipid composition. It is essential for the optimal function of numerous enzymes that are involved in mitochondrial energy metabolism (Wikipedia). Cardiolipin biosynthesis occurs mainly in the mitochondria, but there also exists an alternative synthesis route for CDP-diacylglycerol that takes place in the endoplasmic reticulum. This second route may supplement this pathway. All membrane-localized enzymes are coloured dark green in the image. First, dihydroxyacetone phosphate (or glycerone phosphate) from glycolysis is used by the cytosolic enzyme glycerol-3-phosphate dehydrogenase [NAD(+)] to synthesize sn-glycerol 3-phosphate. Second, the mitochondrial outer membrane enzyme glycerol-3-phosphate acyltransferase esterifies an acyl-group to the sn-1 position of sn-glycerol 3-phosphate to form 1-acyl-sn-glycerol 3-phosphate (lysophosphatidic acid or LPA). Third, the enzyme 1-acyl-sn-glycerol-3-phosphate acyltransferase converts LPA into phosphatidic acid (PA or 1,2-diacyl-sn-glycerol 3-phosphate) by esterifying an acyl-group to the sn-2 position of the glycerol backbone. PA is then transferred to the inner mitochondrial membrane to continue cardiolipin synthesis. Fourth, magnesium-dependent phosphatidate cytidylyltransferase catalyzes the conversion of PA into CDP-diacylglycerol. Fifth, CDP-diacylglycerol--glycerol-3-phosphate 3-phosphatidyltransferase synthesizes phosphatidylglycerophosphate (PGP). Sixth, phosphatidylglycerophosphatase and protein-tyrosine phosphatase dephosphorylates PGP to form phosphatidylglycerol (PG). Last, cardiolipin synthase catalyzes the synthesis of cardiolipin by transferring a phosphatidyl group from a second CDP-diacylglycerol to PG. It requires a divalent metal cation cofactor.

## References
PMID 15057822, PMID 22673903, PMID 15489334, PMID 15632090